Cardiolipin Biosynthesis CL(i-13:0/a-21:0/i-15:0/18:2(9Z,11Z)) (SMP0056396, PW057314)

Organism: Homo sapiens
Category: Disease

Description:
Cardiolipin (CL) is an important component of the inner mitochondrial membrane where it constitutes about 20% of the total lipid composition. It is essential for the optimal function of numerous enzymes that are involved in mitochondrial energy metabolism. (Wikipedia) Cardiolipin biosynthesis occurs mainly in the mitochondria, but there also exists an alternative synthesis route for CDP-diacylglycerol that takes place in the endoplasmic reticulum. This second route may supplement this pathway. All membrane-localized enzymes are coloured dark green in the image. First, dihydroxyacetone phosphate (or glycerone phosphate) from glycolysis is used by the cytosolic enzyme glycerol-3-phosphate dehydrogenase [NAD(+)] to synthesize sn-glycerol 3-phosphate. Second, the mitochondrial outer membrane enzyme glycerol-3-phosphate acyltransferase esterifies an acyl-group to the sn-1 position of sn-glycerol 3-phosphate to form 1-acyl-sn-glycerol 3-phosphate (lysophosphatidic acid or LPA). Third, the enzyme 1-acyl-sn-glycerol-3-phosphate acyltransferase converts LPA into phosphatidic acid (PA or 1,2-diacyl-sn-glycerol 3-phosphate) by esterifying an acyl-group to the sn-2 position of the glycerol backbone. PA is then transferred to the inner mitochondrial membrane to continue cardiolipin synthesis. Fourth, magnesium-dependent phosphatidate cytidylyltransferase catalyzes the conversion of PA into CDP-diacylglycerol. Fifth, CDP-diacylglycerol--glycerol-3-phosphate 3-phosphatidyltransferase synthesizes phosphatidylglycerophosphate (PGP). Sixth, phosphatidylglycerophosphatase and protein-tyrosine phosphatase dephosphorylates PGP to form phosphatidylglycerol (PG). Last, cardiolipin synthase catalyzes the synthesis of cardiolipin by transferring a phosphatidyl group from a second CDP-diacylglycerol to PG. It requires a divalent metal cation cofactor. Newly synthesized cardiolipins undergo remodeling, a process carried out by the enzyme tafazzin. A mutated tafazzin gene disrupts this post-synthetic remodeling and causes Barth syndrome (BTHS), an X-linked human disease (PMID: 16973164). BTHS patients seem to lack acyl specificity and consequently, many potential cardiolipin species can exist (PMID: 16226238).

Reactions and transport:
1. NADH + Dihydroxyacetone phosphate + Hydrogen Ion => NAD + Glycerol 3-phosphate; catalyst: Glycerol-3-phosphate dehydrogenase [NAD(+)], cytoplasmic (GPD1)
2. Isotridecanoyl-CoA + Glycerol 3-phosphate => Coenzyme A + LPA(i-13:0/0:0); catalyst: Glycerol-3-phosphate acyltransferase 1, mitochondrial (GPAM)
3. LPA(i-13:0/0:0) + Anteisoheneicosanoyl-CoA => Coenzyme A + PA(i-13:0/a-21:0); catalyst: 1-acyl-sn-glycerol-3-phosphate acyltransferase epsilon (AGPAT5)
4. Cytidine triphosphate + PA(i-13:0/a-21:0) => Pyrophosphate + CDP-DG(i-13:0/a-21:0); catalyst: Phosphatidate cytidylyltransferase 2 (CDS2); EC 2.7.7.41
5. CDP-DG(i-13:0/a-21:0) + Glycerol 3-phosphate => Cytidine monophosphate + PGP(i-13:0/a-21:0); catalyst: CDP-diacylglycerol--glycerol-3-phosphate 3-phosphatidyltransferase, mitochondrial (PGS1); EC 2.7.8.5
6. PGP(i-13:0/a-21:0) + Water => PG(i-13:0/a-21:0) + Phosphate; catalyst: Phosphatidylglycerophosphatase and protein-tyrosine phosphatase 1 (PTPMT1)
7. CDP-DG(i-15:0/18:2(9Z,11Z)) + PG(i-13:0/a-21:0) => Cytidine monophosphate + CL(i-13:0/a-21:0/i-15:0/18:2(9Z,11Z)); catalyst: Cardiolipin synthase (CRLS1)

Linked pathways:
Glycolysis via Dihydroxyacetone phosphate

Proteins:
Phosphatidate cytidylyltransferase 2 (CDS2, O95674); Cardiolipin synthase (CRLS1, Q9UJA2); CDP-diacylglycerol--glycerol-3-phosphate 3-phosphatidyltransferase, mitochondrial (PGS1, Q32NB8); Glycerol-3-phosphate acyltransferase 1, mitochondrial (GPAM, Q9HCL2); Glycerol-3-phosphate dehydrogenase [NAD(+)], cytoplasmic (GPD1, P21695); Phosphatidylglycerophosphatase and protein-tyrosine phosphatase 1 (PTPMT1, Q8WUK0); 1-acyl-sn-glycerol-3-phosphate acyltransferase epsilon (AGPAT5, Q9NUQ2)

Metabolites:
Anteisoheneicosanoyl-CoA; CDP-DG(i-13:0/a-21:0); CDP-DG(i-15:0/18:2(9Z,11Z)); CL(i-13:0/a-21:0/i-15:0/18:2(9Z,11Z)); Coenzyme A; Cytidine monophosphate; Cytidine triphosphate; Dihydroxyacetone phosphate; Glycerol 3-phosphate; Hydrogen Ion; Isotridecanoyl-CoA; LPA(i-13:0/0:0); NAD; NADH; PA(i-13:0/a-21:0); PG(i-13:0/a-21:0); PGP(i-13:0/a-21:0); Phosphate; Pyrophosphate; Water

References:
PMID 16678169, PMID 21173190, PMID 22409430, PMID 18238778, PMID 16460752, PMID 24549054, PMID 7772607, PMID 14702039, PMID 17974005